355276.3 (emmamglass/PATHGENN): Streptomycin biosynthesis
Organism: Leptospira borgpetersenii serovar Hardjo-bovis str. L550
7 reactions and 15 genes.
The model file names no subsystems; reactions are grouped by the subsystem or pathway that their identifiers have in BiGG, VMH, KEGG or MetaCyc, so a group may be only a fragment of its pathway.
Identifiers like lbj:LBJ_1146 are KEGG genes, often of other species, which seem to stand in for this genome's matching genes.

1. Myo-Inositol-1(Or 4)-Monophosphatase (rxn28001_c), EC 3.1.3.25
   Inositol 3-phosphate + H2O -> Phosphate + L-Inositol  (cytosol)
   Genes: lbj:LBJ_1146 or lbj:LBJ_1308 or top:TOPB45_0628 or lbj:LBJ_0165 or lbj:LBJ_2986

2. myo-Inositol:NAD+ 2-oxidoreductase (rxn00879_c), EC 1.1.1.18
   NAD + L-Inositol <-> 2-Inosose + NADH + H+  (cytosol)
   Genes: lgn:ABM34_10260

3. Hexokinase (rxn34232_c), EC 2.7.1.1, 2.7.1.2
   D-Glucose + ATP <-> D-glucose-6-phosphate + ADP + H+  (cytosol)
   Genes: lbj:LBJ_2173

4. Dttp:Alpha-D-Glucose-1-Phosphate Thymidylyltransferase (rxn33715_c), EC 2.7.7.24
   TTP + Glucose-1-phosphate <-> dTDPglucose + PPi  (cytosol)
   Genes: lbj:LBJ_0369 or lbj:LBJ_1184

5. Dtdp-Glucose 4,6-Dehydratase (rxn33182_c), EC 4.2.1.46
   dTDPglucose -> dTDP-4-oxo-6-deoxy-D-glucose + H2O  (cytosol)
   Genes: aii:E4K63_02220 or lbl:LBL_1237 or lil:LA_1606

6. dTDP-4-dehydro-6-deoxy-D-glucose 3,5-epimerase (rxn02000_c), EC 5.1.3.13
   dTDP-4-oxo-6-deoxy-D-glucose <-> dTDP-4-oxo-L-rhamnose  (cytosol)
   Genes: lbj:LBJ_1181

7. Dtdp-4-Dehydrorhamnose Reductase (rxn32259_c), EC 1.1.1.133
   dTDP-4-oxo-L-rhamnose + NADPH + H+ <-> dTDP-rhamnose + NADP  (cytosol)
   Genes: lbl:LBL_1236 or lbj:LBJ_1163

Genes: lbj:LBJ_1146, lbj:LBJ_1308, top:TOPB45_0628, lbj:LBJ_0165, lbj:LBJ_2986, lbl:LBL_1236, lbj:LBJ_1163, lbj:LBJ_2173, lbj:LBJ_0369, lbj:LBJ_1184, lgn:ABM34_10260, aii:E4K63_02220, lbl:LBL_1237, lil:LA_1606, lbj:LBJ_1181